AGORA 1.03 Prevotella albensis DSM 11370: genome-scale metabolic model of Prevotella albensis DSM 11370
AGORA reconstructs the metabolism of human gut microbes semi-automatically (Magnusdottir et al. 2017, PMID 27893703).

The model has 1058 reactions, 981 metabolites and 554 genes. Metabolites by compartment: cytosol 890, extracellular space 91.

Subsystems (reactions, genes):
- Fatty acid synthesis: 118, 18
- Glycerophospholipid metabolism: 110, 12
- Exchange/demand reaction: 100, 103
- Transport, extracellular: 93, 28
- Nucleotide interconversion: 58, 30
- Cell wall biosynthesis: 37, 16
- Lipopolysaccharide biosynthesis: 30, 9
- Vitamin B12 metabolism: 27, 15
- Glycolysis/gluconeogenesis: 25, 27
- Folate metabolism: 25, 17
- Valine, leucine, and isoleucine metabolism: 24, 10
- Arginine and proline metabolism: 19, 16
- NAD metabolism: 19, 15
- Peptide metabolism: 18, 4
- Citric acid cycle: 17, 16
- Ubiquinone and other terpenoid-quinone biosynthesis: 17, 7
- Pentose phosphate pathway: 16, 15
- Methionine and cysteine metabolism: 15, 13
- Pyrimidine synthesis: 14, 18
- Pentose and glucuronate interconversions: 13, 17
- Starch and sucrose metabolism: 13, 11
- Histidine metabolism: 13, 10
- Vitamin B2 metabolism: 12, 12
- Terpenoid backbone biosynthesis: 12, 8
- Pyrimidine catabolism: 12, 10
- CoA synthesis: 11, 9
- Purine synthesis: 11, 11
- Glycine, serine, alanine, and threonine metabolism: 11, 12
- Phenylalanine metabolism: 11, 11
- Purine catabolism: 10, 10
- Propanoate metabolism: 10, 10
- Aminosugar metabolism: 10, 12
- Vitamin B6 metabolism: 9, 7
- Alanine and aspartate metabolism: 9, 10
- Fructose and mannose metabolism: 9, 14
- Tryptophan metabolism: 8, 7
- Lysine metabolism: 7, 6
- Urea cycle: 7, 5
- Pyruvate metabolism: 7, 8
- Fatty acid oxidation: 6, 7
- Reactions with no subsystem: 6, 21
- Galactose metabolism: 6, 12
- Thiamine metabolism: 6, 6
- Glutamate metabolism: 5, 11
- Nucleotide salvage pathway: 4, 3
- Biotin metabolism: 4, 3
- Glyoxylate and dicarboxylate metabolism: 3, 4
- Tyrosine metabolism: 3, 5
- Unassigned: 3, 3
- beta-Alanine metabolism: 2, 2
- Glutathione metabolism: 2, 4
- Plant polysaccharide degradation: 2, 7
- Cholesterol metabolism: 2, 2
- Nucleotide sugar metabolism: 2, 3
- Miscellaneous: 2, 0
- Squalene and cholesterol synthesis: 2, 4
- Aminobenzoate degradation: 1, 1
- Benzoate degradation: 1, 1
- Ascorbate and aldarate metabolism: 1, 2
- tRNA Charging: 1, 1
- Tetrahydrobiopterin metabolism: 1, 2
- O-Glycan degradation: 1, 3
- Oxidative phosphorylation: 1, 0
- Others: 1, 1
- Carbon fixation in photosynthetic organisms: 1, 1
- ROS detoxification: 1, 2
- Sulfur metabolism: 1, 1

Biomass reaction biomass277: 0.0030965 10-Formyltetrahydrofolate + 0.0030965 2-Demethylmenaquinone 8 + 0.0030965 5-Methyltetrahydrofolate + 0.0030965 acyl carrier protein + 0.025011 Peptidoglycan polymer (n subunits) + 0.0030965 Adenosylcobalamin + 0.42793 L-alanine + 0.0030965 S-Adenosyl-L-methionine + 0.2467 L-argininium(1+) + 0.20083 L-asparagine + 0.20083 L-aspartate(1-) + 40.1102 ATP + 0.0030965 calcium(2+) + 0.0030965 Chloride + 0.010648 cardiolipin (tetraoctadecanoyl, n-C18:0) + 0.010648 cardiolipin (14-methyl-hexadecanoyl, anteiso-C17) + 0.010648 cardiolipin (15-methyl-hexadecanoyl, iso-C17) + 0.0030965 Coenzyme A + 0.0030965 Co2+ + 0.025011 core oligosaccharide lipid A + 0.084104 CTP + 0.0030965 Cu2+ + 0.076146 L-cysteine + 0.018834 dATP + 0.01321 dCTP + 0.01321 dGTP + DNA replication + 0.018834 dTTP + 0.0030965 Flavin adenine dinucleotide oxidized + 0.0030965 Fe2+ + 0.0030965 Fe3+ + 0.21909 L-glutamine + 0.21909 L-glutamate(1-) + 0.50987 Glycine + 0.0030965 Reduced glutathione + 0.13541 GTP + 35.5403 Water + 0.079264 L-histidine + 0.2418 L-isoleucine + 0.0030965 potassium + 0.37539 L-leucine + 0.28544 L-lysinium(1+) + 0.1278 L-methionine + 0.0030965 magnesium + 0.0030965 Mn2+ + 0.0030965 Menaquinone 8 + 0.0030965 Nicotinamide adenine dinucleotide + 0.0030965 Nicotinamide adenine dinucleotide phosphate + 0.010648 phosphatidylethanolamine (dioctadecanoyl, n-C18:0) + 0.010648 Phosphatidylethanolamine (14-methyl-hexadecanoyl, anteiso-C17) + 0.010648 Phosphatidylethanolamine (15-methyl-hexadecanoyl, iso-C17) + 0.010648 Phosphatidylglycerol (dioctadecanoyl, n-C18:0) + 0.010648 Phosphatidylglycerol (14-methyl-hexadecanoyl, anteiso-C17) + 0.010648 Phosphatidylglycerol (15-methyl-hexadecanoyl, iso-C17) + 0.15452 L-phenylalanine + 0.0030965 Protoheme + 0.18435 L-proline + Protein biosynthesis + 0.0030965 Putrescine + 0.0030965 Pyridoxal 5-phosphate + 0.0030965 Ubiquinone-8 + 0.0030965 Riboflavin + RNA transcription + 0.17946 L-serine + 0.0030965 Siroheme + 0.0030965 sulfate + 0.0030965 Spermidine + 0.0030965 5,6,7,8-Tetrahydrofolate + 0.0030965 Thiamine diphosphate + 0.21107 L-threonine + 0.047202 L-tryptophan + 0.12068 L-tyrosine + 0.025011 Undecaprenyl diphosphate + 0.090832 UTP + 0.35223 L-valine + 0.0030965 Zinc => 0.025011 Peptidoglycan polymer (n-1 subunits) + 40 ADP + 0.0030965 apoprotein + Produced biomass + 0.0030965 Cobinamide + 0.0030965 5,6-Dimethylbenzimidazole + 40 proton + 39.9969 hydrogenphosphate + 0.48461 Diphosphate